Transport in an organism or community that the file does not name (part 47 of 110)
Subsystem of modelKMX_EST (edkerk/pcSecYeastSpecies), a genome-scale metabolic model of an organism or community that the file does not name. It holds 21473 reactions and 269 genes.
The model file names no subsystems; reactions are grouped by the subsystem or pathway that their identifiers have in BiGG, VMH, KEGG or MetaCyc, so a group may be only a fragment of its pathway.

6836. KLMA_10032_GPI_G6_M8_GNG_G4_mature_GLER3_final demand (KLMA_10032_GLER3_Final_demand)
   KLMA_10032_mature [endoplasmic reticulum] → KLMA_10032_folding [endoplasmic reticulum membrane]

6837. r_0921_2_complex_formation
   KLMA_10032_folding [endoplasmic reticulum membrane] → r 0921 2 complex [cytoplasm]

6838. KLMA_10053 Signal peptidase (KLMA_10053_co_translation_TC_sec_SPC_complex)
   H2O [cytoplasm] + KLMA 10053 translocate 3 [cytoplasm] → KLMA_10053 [endoplasmic reticulum] + KLMA_10053_sp [endoplasmic reticulum]

6839. KLMA_10053_export sp to cytosol (KLMA_10053_export_sp_to_c)
   KLMA_10053_sp [endoplasmic reticulum] → KLMA 10053 sp [cytoplasm]

6840. KLMA_10053_M9_Survaliancecplx formation of misfoled protein_Yos9p_Hrd1p_Hrd3p (KLMA_10053_ERADL_sec_Sbh1p_Sss1p_Ssh1p_Cdc48p_Ubx2p_Ufd1p_Npl4p_complex)
   8 Ubiquitin for Transfer [cytoplasm] + KLMA_10053_M9_misf_G5 [endoplasmic reticulum] → 8 Ubiquitin [cytoplasm] + KLMA 10053 M9 misf G6 [cytoplasm]

6841. KLMA 10053 M9 ERAD sec Dsk2p Rad23p Png1p Uba1p complex (KLMA_10053_ERAD7A_sec_Dsk2p_Rad23p_Png1p_Uba1p_complex)
   KLMA 10053 M9 misf G6 [cytoplasm] → 6 N-acetyl-alpha-D-glucosamine 1-phosphate [cytoplasm] + 21 D-mannose [endoplasmic reticulum] + KLMA 10053 misfolding [cytoplasm]

6842. KLMA 10053 M8 GNG G4 mature LDSV Arf1p Sec3p Sec5p Sec6p Sec8p Sec10p Sec15p Exo70p Exo84p Sec4p Chc1p Clc1p (KLMA_10053_LDSV_sec_Arf1p_Sec3p_Sec5p_Sec6p_Sec8p_Sec10p_Sec15p_Exo70p_Exo84p_Sec4p_Chc1p_Clc1p_complex)
   H2O [cytoplasm] + GTP [cytoplasm] + KLMA 10053 M8 GNG G4 mature[Golgi] [Golgi] → H+ [cytoplasm] + phosphate [cytoplasm] + GDP [cytoplasm] + KLMA_10053_folding [cell envelope]

6843. r_1660_fwd_complex_formation
   KLMA_10053_folding [cell envelope] → r 1660 fwd complex [cytoplasm]

6844. r_1660_rvs_complex_formation
   KLMA_10053_folding [cell envelope] → r 1660 rvs complex [cytoplasm]

6845. KLMA_10071_Post_translation_PSTA_sec_BIP_NEFS_complex
   15 ATP [cytoplasm] + 15 H2O [cytoplasm] + KLMA 10071 translocate 3 [cytoplasm] → 15 H+ [cytoplasm] + 15 ADP [cytoplasm] + 15 phosphate [cytoplasm] + KLMA_10071 [endoplasmic reticulum]

6846. KLMA_10071_Survaliancecplx formation of misfoled protein_Yos9p_Hrd1p_Hrd3p (KLMA_10071_ERADL_sec_Sbh1p_Sss1p_Ssh1p_Cdc48p_Ubx2p_Ufd1p_Npl4p_complex)
   8 Ubiquitin for Transfer [cytoplasm] + KLMA_10071_misf_G5 [endoplasmic reticulum] → 8 Ubiquitin [cytoplasm] + KLMA 10071 misf G6 [cytoplasm]

6847. KLMA 10071 mature LDSV Arf1p Sec3p Sec5p Sec6p Sec8p Sec10p Sec15p Exo70p Exo84p Sec4p Chc1p Clc1p (KLMA_10071_LDSV_sec_Arf1p_Sec3p_Sec5p_Sec6p_Sec8p_Sec10p_Sec15p_Exo70p_Exo84p_Sec4p_Chc1p_Clc1p_complex)
   H2O [cytoplasm] + GTP [cytoplasm] + KLMA 10071 mature[Golgi] [Golgi] → H+ [cytoplasm] + phosphate [cytoplasm] + GDP [cytoplasm] + KLMA_10071_folding [cell envelope]

6848. r_1318_15_complex_formation
   KLMA_10071_folding [cell envelope] → r 1318 15 complex [cytoplasm]

6849. r_1319_15_fwd_complex_formation
   KLMA_10071_folding [cell envelope] → r 1319 15 fwd complex [cytoplasm]

6850. r_1319_15_rvs_complex_formation
   KLMA_10071_folding [cell envelope] → r 1319 15 rvs complex [cytoplasm]

6851. r_1322_7_complex_formation
   KLMA_10071_folding [cell envelope] → r 1322 7 complex [cytoplasm]

6852. r_1327_15_complex_formation
   KLMA_10071_folding [cell envelope] → r 1327 15 complex [cytoplasm]

6853. r_1330_15_complex_formation
   KLMA_10071_folding [cell envelope] → r 1330 15 complex [cytoplasm]

6854. r_1332_10_complex_formation
   KLMA_10071_folding [cell envelope] → r 1332 10 complex [cytoplasm]

6855. r_1340_7_complex_formation
   KLMA_10071_folding [cell envelope] → r 1340 7 complex [cytoplasm]

6856. r_1342_15_complex_formation
   KLMA_10071_folding [cell envelope] → r 1342 15 complex [cytoplasm]

6857. r_1345_10_complex_formation
   KLMA_10071_folding [cell envelope] → r 1345 10 complex [cytoplasm]

6858. r_1346_4_fwd_complex_formation
   KLMA_10071_folding [cell envelope] → r 1346 4 fwd complex [cytoplasm]

6859. r_1346_4_rvs_complex_formation
   KLMA_10071_folding [cell envelope] → r 1346 4 rvs complex [cytoplasm]

6860. r_1354_15_complex_formation
   KLMA_10071_folding [cell envelope] → r 1354 15 complex [cytoplasm]

6861. r_1356_13_complex_formation
   KLMA_10071_folding [cell envelope] → r 1356 13 complex [cytoplasm]

6862. r_1357_16_complex_formation
   KLMA_10071_folding [cell envelope] → r 1357 16 complex [cytoplasm]

6863. r_1359_7_complex_formation
   KLMA_10071_folding [cell envelope] → r 1359 7 complex [cytoplasm]

6864. r_1361_15_complex_formation
   KLMA_10071_folding [cell envelope] → r 1361 15 complex [cytoplasm]

6865. r_1362_10_complex_formation
   KLMA_10071_folding [cell envelope] → r 1362 10 complex [cytoplasm]

6866. r_1363_16_complex_formation
   KLMA_10071_folding [cell envelope] → r 1363 16 complex [cytoplasm]

6867. r_1364_15_complex_formation
   KLMA_10071_folding [cell envelope] → r 1364 15 complex [cytoplasm]

6868. r_1365_15_complex_formation
   KLMA_10071_folding [cell envelope] → r 1365 15 complex [cytoplasm]

6869. r_1367_16_complex_formation
   KLMA_10071_folding [cell envelope] → r 1367 16 complex [cytoplasm]

6870. r_1368_13_complex_formation
   KLMA_10071_folding [cell envelope] → r 1368 13 complex [cytoplasm]

6871. r_1369_15_complex_formation
   KLMA_10071_folding [cell envelope] → r 1369 15 complex [cytoplasm]

6872. r_1370_7_complex_formation
   KLMA_10071_folding [cell envelope] → r 1370 7 complex [cytoplasm]

6873. r_1371_15_complex_formation
   KLMA_10071_folding [cell envelope] → r 1371 15 complex [cytoplasm]

6874. r_1373_15_complex_formation
   KLMA_10071_folding [cell envelope] → r 1373 15 complex [cytoplasm]

6875. r_1374_15_complex_formation
   KLMA_10071_folding [cell envelope] → r 1374 15 complex [cytoplasm]

6876. r_1375_15_complex_formation
   KLMA_10071_folding [cell envelope] → r 1375 15 complex [cytoplasm]

6877. r_1376_15_complex_formation
   KLMA_10071_folding [cell envelope] → r 1376 15 complex [cytoplasm]

6878. r_1377_16_complex_formation
   KLMA_10071_folding [cell envelope] → r 1377 16 complex [cytoplasm]

6879. r_1378_16_complex_formation
   KLMA_10071_folding [cell envelope] → r 1378 16 complex [cytoplasm]

6880. r_1379_15_complex_formation
   KLMA_10071_folding [cell envelope] → r 1379 15 complex [cytoplasm]

6881. r_1401_15_complex_formation
   KLMA_10071_folding [cell envelope] → r 1401 15 complex [cytoplasm]

6882. r_1402_15_complex_formation
   KLMA_10071_folding [cell envelope] → r 1402 15 complex [cytoplasm]

6883. r_1403_15_complex_formation
   KLMA_10071_folding [cell envelope] → r 1403 15 complex [cytoplasm]

6884. r_1420_3_fwd_complex_formation
   KLMA_10071_folding [cell envelope] → r 1420 3 fwd complex [cytoplasm]

6885. r_1420_3_rvs_complex_formation
   KLMA_10071_folding [cell envelope] → r 1420 3 rvs complex [cytoplasm]

6886. r_1422_3_fwd_complex_formation
   KLMA_10071_folding [cell envelope] → r 1422 3 fwd complex [cytoplasm]

6887. r_1422_3_rvs_complex_formation
   KLMA_10071_folding [cell envelope] → r 1422 3 rvs complex [cytoplasm]

6888. r_1451_6_fwd_complex_formation
   KLMA_10071_folding [cell envelope] → r 1451 6 fwd complex [cytoplasm]

6889. r_1451_6_rvs_complex_formation
   KLMA_10071_folding [cell envelope] → r 1451 6 rvs complex [cytoplasm]

6890. r_1453_6_fwd_complex_formation
   KLMA_10071_folding [cell envelope] → r 1453 6 fwd complex [cytoplasm]

6891. r_1453_6_rvs_complex_formation
   KLMA_10071_folding [cell envelope] → r 1453 6 rvs complex [cytoplasm]

6892. r_1458_6_fwd_complex_formation
   KLMA_10071_folding [cell envelope] → r 1458 6 fwd complex [cytoplasm]

6893. r_1458_6_rvs_complex_formation
   KLMA_10071_folding [cell envelope] → r 1458 6 rvs complex [cytoplasm]

6894. r_1462_4_fwd_complex_formation
   KLMA_10071_folding [cell envelope] → r 1462 4 fwd complex [cytoplasm]

6895. r_1462_4_rvs_complex_formation
   KLMA_10071_folding [cell envelope] → r 1462 4 rvs complex [cytoplasm]

6896. r_1463_4_fwd_complex_formation
   KLMA_10071_folding [cell envelope] → r 1463 4 fwd complex [cytoplasm]

6897. r_1463_4_rvs_complex_formation
   KLMA_10071_folding [cell envelope] → r 1463 4 rvs complex [cytoplasm]

6898. KLMA_10078 Signal peptidase (KLMA_10078_co_translation_TC_sec_SPC_complex)
   H2O [cytoplasm] + KLMA 10078 translocate 3 [cytoplasm] → KLMA_10078 [endoplasmic reticulum] + KLMA_10078_sp [endoplasmic reticulum]

6899. KLMA_10078_OG_EROG_Pmt2p_Pmt5p_Pmt1p_Pmt6p_Pmt4p_Pmt3p_complex ER O-glycosylation (KLMA_10078_OG_EROG_sec_Pmt2p_Pmt5p_Pmt1p_Pmt6p_Pmt4p_Pmt3p_complex)
   2 dolichyl D-mannosyl phosphate [endoplasmic reticulum] + KLMA_10078 [endoplasmic reticulum] → 2 dolichyl phosphate[endoplasmic reticulum] + KLMA_10078_OG_M1 [endoplasmic reticulum]

6900. KLMA_10078_export sp to cytosol (KLMA_10078_export_sp_to_c)
   KLMA_10078_sp [endoplasmic reticulum] → KLMA 10078 sp [cytoplasm]

6901. KLMA_10078_OG_M1_M9_Survaliancecplx formation of misfoled protein_Yos9p_Hrd1p_Hrd3p (KLMA_10078_ERADL_sec_Sbh1p_Sss1p_Ssh1p_Cdc48p_Ubx2p_Ufd1p_Npl4p_complex)
   8 Ubiquitin for Transfer [cytoplasm] + KLMA_10078_OG_M1_M9_misf_G5 [endoplasmic reticulum] → 8 Ubiquitin [cytoplasm] + KLMA 10078 OG M1 M9 misf G6 [cytoplasm]

6902. KLMA 10078 OG M1 M9 ERAD sec Dsk2p Rad23p Png1p Uba1p complex (KLMA_10078_ERAD7A_sec_Dsk2p_Rad23p_Png1p_Uba1p_complex)
   KLMA 10078 OG M1 M9 misf G6 [cytoplasm] → 4 N-acetyl-alpha-D-glucosamine 1-phosphate [cytoplasm] + 16 D-mannose [endoplasmic reticulum] + KLMA 10078 misfolding [cytoplasm]

6903. KLMA 10078 OG M1 M8 GNG G4 GOG G2 mature LDSV Arf1p Sec3p Sec5p Sec6p Sec8p Sec10p Sec15p Exo70p Exo84p Sec4p Chc1p Clc1p (KLMA_10078_LDSV_sec_Arf1p_Sec3p_Sec5p_Sec6p_Sec8p_Sec10p_Sec15p_Exo70p_Exo84p_Sec4p_Chc1p_Clc1p_complex)
   H2O [cytoplasm] + GTP [cytoplasm] + KLMA 10078 OG M1 M8 GNG G4 GOG G2 mature[Golgi] [Golgi] → H+ [cytoplasm] + phosphate [cytoplasm] + GDP [cytoplasm] + KLMA_10078_folding [cell envelope]

6904. r_0404_3_complex_formation
   KLMA_10078_folding [cell envelope] → r 0404 3 complex [cytoplasm]

6905. r_0405_2_complex_formation
   KLMA_10078_folding [cell envelope] → r 0405 2 complex [cytoplasm]

6906. r_0406_2_complex_formation
   KLMA_10078_folding [cell envelope] → r 0406 2 complex [cytoplasm]

6907. KLMA_10089_Post_translation_PSTA_sec_BIP_NEFS_complex
   17 ATP [cytoplasm] + 17 H2O [cytoplasm] + KLMA 10089 translocate 3 [cytoplasm] → 17 H+ [cytoplasm] + 17 ADP [cytoplasm] + 17 phosphate [cytoplasm] + KLMA_10089 [endoplasmic reticulum]

6908. KLMA_10089_Survaliancecplx formation of misfoled protein_Yos9p_Hrd1p_Hrd3p (KLMA_10089_ERADL_sec_Sbh1p_Sss1p_Ssh1p_Cdc48p_Ubx2p_Ufd1p_Npl4p_complex)
   8 Ubiquitin for Transfer [cytoplasm] + KLMA_10089_misf_G5 [endoplasmic reticulum] → 8 Ubiquitin [cytoplasm] + KLMA 10089 misf G6 [cytoplasm]

6909. KLMA 10089 mature LDSV Arf1p Sec3p Sec5p Sec6p Sec8p Sec10p Sec15p Exo70p Exo84p Sec4p Chc1p Clc1p (KLMA_10089_LDSV_sec_Arf1p_Sec3p_Sec5p_Sec6p_Sec8p_Sec10p_Sec15p_Exo70p_Exo84p_Sec4p_Chc1p_Clc1p_complex)
   H2O [cytoplasm] + GTP [cytoplasm] + KLMA 10089 mature[Golgi] [Golgi] → H+ [cytoplasm] + phosphate [cytoplasm] + GDP [cytoplasm] + KLMA_10089_folding [cell envelope]

6910. r_1218_1_complex_formation
   KLMA_10089_folding [cell envelope] → r 1218 1 complex [cytoplasm]

6911. r_1241_2_complex_formation
   KLMA_10089_folding [cell envelope] → r 1241 2 complex [cytoplasm]

6912. r_1243_3_complex_formation
   KLMA_10089_folding [cell envelope] → r 1243 3 complex [cytoplasm]

6913. r_1256_4_complex_formation
   KLMA_10089_folding [cell envelope] → r 1256 4 complex [cytoplasm]

6914. r_1296_1_complex_formation
   KLMA_10089_folding [cell envelope] → r 1296 1 complex [cytoplasm]

6915. r_1297_3_complex_formation
   KLMA_10089_folding [cell envelope] → r 1297 3 complex [cytoplasm]

6916. Importing KLMA_10102 into vm (KLMA_10102_importing_vm)
   KLMA 10102 peptide [cytoplasm] → KLMA_10102_peptide [vacuolar membrane]

6917. export KLMA_10102 subunit from vm (KLMA_10102_subunit_export_vm)
   KLMA_10102_subunit [vacuolar membrane] → KLMA 10102 subunit [cytoplasm]

6918. KLMA_10106_Post_translation_PSTA_sec_BIP_NEFS_complex
   15 ATP [cytoplasm] + 15 H2O [cytoplasm] + KLMA 10106 translocate 3 [cytoplasm] → 15 H+ [cytoplasm] + 15 ADP [cytoplasm] + 15 phosphate [cytoplasm] + KLMA_10106 [endoplasmic reticulum]

6919. KLMA_10106_Survaliancecplx formation of misfoled protein_Yos9p_Hrd1p_Hrd3p (KLMA_10106_ERADL_sec_Sbh1p_Sss1p_Ssh1p_Cdc48p_Ubx2p_Ufd1p_Npl4p_complex)
   8 Ubiquitin for Transfer [cytoplasm] + KLMA_10106_misf_G5 [endoplasmic reticulum] → 8 Ubiquitin [cytoplasm] + KLMA 10106 misf G6 [cytoplasm]

6920. KLMA 10106 mature LDSV Arf1p Sec3p Sec5p Sec6p Sec8p Sec10p Sec15p Exo70p Exo84p Sec4p Chc1p Clc1p (KLMA_10106_LDSV_sec_Arf1p_Sec3p_Sec5p_Sec6p_Sec8p_Sec10p_Sec15p_Exo70p_Exo84p_Sec4p_Chc1p_Clc1p_complex)
   H2O [cytoplasm] + GTP [cytoplasm] + KLMA 10106 mature[Golgi] [Golgi] → H+ [cytoplasm] + phosphate [cytoplasm] + GDP [cytoplasm] + KLMA_10106_folding [cell envelope]

6921. r_1318_12_complex_formation
   KLMA_10106_folding [cell envelope] → r 1318 12 complex [cytoplasm]

6922. r_1319_12_fwd_complex_formation
   KLMA_10106_folding [cell envelope] → r 1319 12 fwd complex [cytoplasm]

6923. r_1319_12_rvs_complex_formation
   KLMA_10106_folding [cell envelope] → r 1319 12 rvs complex [cytoplasm]

6924. r_1322_4_complex_formation
   KLMA_10106_folding [cell envelope] → r 1322 4 complex [cytoplasm]

6925. r_1327_12_complex_formation
   KLMA_10106_folding [cell envelope] → r 1327 12 complex [cytoplasm]

6926. r_1330_12_complex_formation
   KLMA_10106_folding [cell envelope] → r 1330 12 complex [cytoplasm]

6927. r_1332_7_complex_formation
   KLMA_10106_folding [cell envelope] → r 1332 7 complex [cytoplasm]

6928. r_1340_4_complex_formation
   KLMA_10106_folding [cell envelope] → r 1340 4 complex [cytoplasm]

6929. r_1342_12_complex_formation
   KLMA_10106_folding [cell envelope] → r 1342 12 complex [cytoplasm]

6930. r_1345_7_complex_formation
   KLMA_10106_folding [cell envelope] → r 1345 7 complex [cytoplasm]

6931. r_1354_12_complex_formation
   KLMA_10106_folding [cell envelope] → r 1354 12 complex [cytoplasm]

6932. r_1356_10_complex_formation
   KLMA_10106_folding [cell envelope] → r 1356 10 complex [cytoplasm]

6933. r_1357_13_complex_formation
   KLMA_10106_folding [cell envelope] → r 1357 13 complex [cytoplasm]

6934. r_1359_4_complex_formation
   KLMA_10106_folding [cell envelope] → r 1359 4 complex [cytoplasm]

6935. r_1361_12_complex_formation
   KLMA_10106_folding [cell envelope] → r 1361 12 complex [cytoplasm]

6936. r_1362_7_complex_formation
   KLMA_10106_folding [cell envelope] → r 1362 7 complex [cytoplasm]

6937. r_1363_13_complex_formation
   KLMA_10106_folding [cell envelope] → r 1363 13 complex [cytoplasm]

6938. r_1364_12_complex_formation
   KLMA_10106_folding [cell envelope] → r 1364 12 complex [cytoplasm]

6939. r_1365_12_complex_formation
   KLMA_10106_folding [cell envelope] → r 1365 12 complex [cytoplasm]

6940. r_1367_13_complex_formation
   KLMA_10106_folding [cell envelope] → r 1367 13 complex [cytoplasm]

6941. r_1368_10_complex_formation
   KLMA_10106_folding [cell envelope] → r 1368 10 complex [cytoplasm]

6942. r_1369_12_complex_formation
   KLMA_10106_folding [cell envelope] → r 1369 12 complex [cytoplasm]

6943. r_1370_4_complex_formation
   KLMA_10106_folding [cell envelope] → r 1370 4 complex [cytoplasm]

6944. r_1371_12_complex_formation
   KLMA_10106_folding [cell envelope] → r 1371 12 complex [cytoplasm]

6945. r_1373_12_complex_formation
   KLMA_10106_folding [cell envelope] → r 1373 12 complex [cytoplasm]

6946. r_1374_12_complex_formation
   KLMA_10106_folding [cell envelope] → r 1374 12 complex [cytoplasm]

6947. r_1375_12_complex_formation
   KLMA_10106_folding [cell envelope] → r 1375 12 complex [cytoplasm]

6948. r_1376_12_complex_formation
   KLMA_10106_folding [cell envelope] → r 1376 12 complex [cytoplasm]

6949. r_1377_13_complex_formation
   KLMA_10106_folding [cell envelope] → r 1377 13 complex [cytoplasm]

6950. r_1378_13_complex_formation
   KLMA_10106_folding [cell envelope] → r 1378 13 complex [cytoplasm]

6951. r_1379_12_complex_formation
   KLMA_10106_folding [cell envelope] → r 1379 12 complex [cytoplasm]

6952. r_1401_12_complex_formation
   KLMA_10106_folding [cell envelope] → r 1401 12 complex [cytoplasm]

6953. r_1402_12_complex_formation
   KLMA_10106_folding [cell envelope] → r 1402 12 complex [cytoplasm]

6954. r_1403_12_complex_formation
   KLMA_10106_folding [cell envelope] → r 1403 12 complex [cytoplasm]

6955. r_1559_12_complex_formation
   KLMA_10106_folding [cell envelope] → r 1559 12 complex [cytoplasm]

6956. r_1560_12_complex_formation
   KLMA_10106_folding [cell envelope] → r 1560 12 complex [cytoplasm]

6957. KLMA_10107_Post_translation_PSTA_sec_BIP_NEFS_complex
   14 ATP [cytoplasm] + 14 H2O [cytoplasm] + KLMA 10107 translocate 3 [cytoplasm] → 14 H+ [cytoplasm] + 14 ADP [cytoplasm] + 14 phosphate [cytoplasm] + KLMA_10107 [endoplasmic reticulum]

6958. KLMA_10107_Survaliancecplx formation of misfoled protein_Yos9p_Hrd1p_Hrd3p (KLMA_10107_ERADL_sec_Sbh1p_Sss1p_Ssh1p_Cdc48p_Ubx2p_Ufd1p_Npl4p_complex)
   8 Ubiquitin for Transfer [cytoplasm] + KLMA_10107_misf_G5 [endoplasmic reticulum] → 8 Ubiquitin [cytoplasm] + KLMA 10107 misf G6 [cytoplasm]

6959. KLMA 10107 mature LDSV Arf1p Sec3p Sec5p Sec6p Sec8p Sec10p Sec15p Exo70p Exo84p Sec4p Chc1p Clc1p (KLMA_10107_LDSV_sec_Arf1p_Sec3p_Sec5p_Sec6p_Sec8p_Sec10p_Sec15p_Exo70p_Exo84p_Sec4p_Chc1p_Clc1p_complex)
   H2O [cytoplasm] + GTP [cytoplasm] + KLMA 10107 mature[Golgi] [Golgi] → H+ [cytoplasm] + phosphate [cytoplasm] + GDP [cytoplasm] + KLMA_10107_folding [cell envelope]

6960. r_1318_18_complex_formation
   KLMA_10107_folding [cell envelope] → r 1318 18 complex [cytoplasm]

6961. r_1319_18_fwd_complex_formation
   KLMA_10107_folding [cell envelope] → r 1319 18 fwd complex [cytoplasm]

6962. r_1319_18_rvs_complex_formation
   KLMA_10107_folding [cell envelope] → r 1319 18 rvs complex [cytoplasm]

6963. r_1322_9_complex_formation
   KLMA_10107_folding [cell envelope] → r 1322 9 complex [cytoplasm]

6964. r_1327_18_complex_formation
   KLMA_10107_folding [cell envelope] → r 1327 18 complex [cytoplasm]

6965. r_1330_18_complex_formation
   KLMA_10107_folding [cell envelope] → r 1330 18 complex [cytoplasm]

6966. r_1332_13_complex_formation
   KLMA_10107_folding [cell envelope] → r 1332 13 complex [cytoplasm]

6967. r_1340_9_complex_formation
   KLMA_10107_folding [cell envelope] → r 1340 9 complex [cytoplasm]

6968. r_1342_18_complex_formation
   KLMA_10107_folding [cell envelope] → r 1342 18 complex [cytoplasm]

6969. r_1345_13_complex_formation
   KLMA_10107_folding [cell envelope] → r 1345 13 complex [cytoplasm]

6970. r_1354_18_complex_formation
   KLMA_10107_folding [cell envelope] → r 1354 18 complex [cytoplasm]

6971. r_1356_16_complex_formation
   KLMA_10107_folding [cell envelope] → r 1356 16 complex [cytoplasm]

6972. r_1357_19_complex_formation
   KLMA_10107_folding [cell envelope] → r 1357 19 complex [cytoplasm]

6973. r_1359_9_complex_formation
   KLMA_10107_folding [cell envelope] → r 1359 9 complex [cytoplasm]

6974. r_1361_18_complex_formation
   KLMA_10107_folding [cell envelope] → r 1361 18 complex [cytoplasm]

6975. r_1362_12_complex_formation
   KLMA_10107_folding [cell envelope] → r 1362 12 complex [cytoplasm]

6976. r_1363_19_complex_formation
   KLMA_10107_folding [cell envelope] → r 1363 19 complex [cytoplasm]

6977. r_1364_18_complex_formation
   KLMA_10107_folding [cell envelope] → r 1364 18 complex [cytoplasm]

6978. r_1365_18_complex_formation
   KLMA_10107_folding [cell envelope] → r 1365 18 complex [cytoplasm]

6979. r_1367_19_complex_formation
   KLMA_10107_folding [cell envelope] → r 1367 19 complex [cytoplasm]

6980. r_1368_16_complex_formation
   KLMA_10107_folding [cell envelope] → r 1368 16 complex [cytoplasm]

6981. r_1369_18_complex_formation
   KLMA_10107_folding [cell envelope] → r 1369 18 complex [cytoplasm]

6982. r_1370_9_complex_formation
   KLMA_10107_folding [cell envelope] → r 1370 9 complex [cytoplasm]

6983. r_1371_18_complex_formation
   KLMA_10107_folding [cell envelope] → r 1371 18 complex [cytoplasm]

6984. r_1373_18_complex_formation
   KLMA_10107_folding [cell envelope] → r 1373 18 complex [cytoplasm]

6985. r_1374_18_complex_formation
   KLMA_10107_folding [cell envelope] → r 1374 18 complex [cytoplasm]

6986. r_1375_18_complex_formation
   KLMA_10107_folding [cell envelope] → r 1375 18 complex [cytoplasm]

6987. r_1376_18_complex_formation
   KLMA_10107_folding [cell envelope] → r 1376 18 complex [cytoplasm]

6988. r_1377_19_complex_formation
   KLMA_10107_folding [cell envelope] → r 1377 19 complex [cytoplasm]

6989. r_1378_19_complex_formation
   KLMA_10107_folding [cell envelope] → r 1378 19 complex [cytoplasm]

6990. r_1379_18_complex_formation
   KLMA_10107_folding [cell envelope] → r 1379 18 complex [cytoplasm]

6991. r_1401_18_complex_formation
   KLMA_10107_folding [cell envelope] → r 1401 18 complex [cytoplasm]

6992. r_1402_18_complex_formation
   KLMA_10107_folding [cell envelope] → r 1402 18 complex [cytoplasm]

6993. r_1403_18_complex_formation
   KLMA_10107_folding [cell envelope] → r 1403 18 complex [cytoplasm]

6994. r_1559_18_complex_formation
   KLMA_10107_folding [cell envelope] → r 1559 18 complex [cytoplasm]

6995. r_1560_18_complex_formation
   KLMA_10107_folding [cell envelope] → r 1560 18 complex [cytoplasm]

6996. Importing KLMA_10125 into mm (KLMA_10125_importing_mm)
   KLMA 10125 peptide [cytoplasm] → KLMA_10125_peptide [mitochondrial membrane]

6997. export KLMA_10125 subunit from mm (KLMA_10125_subunit_export_mm)
   KLMA_10125_subunit [mitochondrial membrane] → KLMA 10125 subunit [cytoplasm]

6998. Importing KLMA_10153 into m (KLMA_10153_importing_m)
   KLMA 10153 peptide [cytoplasm] → KLMA 10153 peptide [mitochondrion]

6999. export KLMA_10153 subunit from m (KLMA_10153_subunit_export_m)
   KLMA 10153 subunit [mitochondrion] → KLMA 10153 subunit [cytoplasm]

7000. KLMA_10155_Post_translation_PSTA_sec_BIP_NEFS_complex
   23 ATP [cytoplasm] + 23 H2O [cytoplasm] + KLMA 10155 translocate 3 [cytoplasm] → 23 H+ [cytoplasm] + 23 ADP [cytoplasm] + 23 phosphate [cytoplasm] + KLMA_10155 [endoplasmic reticulum]

7001. KLMA_10155_Survaliancecplx formation of misfoled protein_Yos9p_Hrd1p_Hrd3p (KLMA_10155_ERADL_sec_Sbh1p_Sss1p_Ssh1p_Cdc48p_Ubx2p_Ufd1p_Npl4p_complex)
   8 Ubiquitin for Transfer [cytoplasm] + KLMA_10155_misf_G5 [endoplasmic reticulum] → 8 Ubiquitin [cytoplasm] + KLMA 10155 misf G6 [cytoplasm]

7002. KLMA 10155 mature LDSV Arf1p Sec3p Sec5p Sec6p Sec8p Sec10p Sec15p Exo70p Exo84p Sec4p Chc1p Clc1p (KLMA_10155_LDSV_sec_Arf1p_Sec3p_Sec5p_Sec6p_Sec8p_Sec10p_Sec15p_Exo70p_Exo84p_Sec4p_Chc1p_Clc1p_complex)
   H2O [cytoplasm] + GTP [cytoplasm] + KLMA 10155 mature[Golgi] [Golgi] → H+ [cytoplasm] + phosphate [cytoplasm] + GDP [cytoplasm] + KLMA_10155_folding [cell envelope]

7003. r_1384_1_complex_formation
   KLMA_10155_folding [cell envelope] → r 1384 1 complex [cytoplasm]

7004. KLMA_10159_Post_translation_PSTA_sec_BIP_NEFS_complex
   9 ATP [cytoplasm] + 9 H2O [cytoplasm] + KLMA 10159 translocate 3 [cytoplasm] → 9 H+ [cytoplasm] + 9 ADP [cytoplasm] + 9 phosphate [cytoplasm] + KLMA_10159 [endoplasmic reticulum]

7005. KLMA_10159_Survaliancecplx formation of misfoled protein_Yos9p_Hrd1p_Hrd3p (KLMA_10159_ERADL_sec_Sbh1p_Sss1p_Ssh1p_Cdc48p_Ubx2p_Ufd1p_Npl4p_complex)
   8 Ubiquitin for Transfer [cytoplasm] + KLMA_10159_misf_G5 [endoplasmic reticulum] → 8 Ubiquitin [cytoplasm] + KLMA 10159 misf G6 [cytoplasm]

7006. KLMA 10159 mature LDSV Arf1p Sec3p Sec5p Sec6p Sec8p Sec10p Sec15p Exo70p Exo84p Sec4p Chc1p Clc1p (KLMA_10159_LDSV_sec_Arf1p_Sec3p_Sec5p_Sec6p_Sec8p_Sec10p_Sec15p_Exo70p_Exo84p_Sec4p_Chc1p_Clc1p_complex)
   H2O [cytoplasm] + GTP [cytoplasm] + KLMA 10159 mature[Golgi] [Golgi] → H+ [cytoplasm] + phosphate [cytoplasm] + GDP [cytoplasm] + KLMA_10159_folding [cell envelope]

7007. r_0424_1_complex_formation
   KLMA_10159_folding [cell envelope] → r 0424 1 complex [cytoplasm]

7008. Importing KLMA_10163 into mm (KLMA_10163_importing_mm)
   KLMA 10163 peptide [cytoplasm] → KLMA_10163_peptide [mitochondrial membrane]

7009. export KLMA_10163 subunit from mm (KLMA_10163_subunit_export_mm)
   KLMA_10163_subunit [mitochondrial membrane] → KLMA 10163 subunit [cytoplasm]

7010. KLMA_10169 Signal peptidase (KLMA_10169_co_translation_TC_sec_SPC_complex)
   H2O [cytoplasm] + KLMA 10169 translocate 3 [cytoplasm] → KLMA_10169 [endoplasmic reticulum] + KLMA_10169_sp [endoplasmic reticulum]

7011. KLMA_10169_export sp to cytosol (KLMA_10169_export_sp_to_c)
   KLMA_10169_sp [endoplasmic reticulum] → KLMA 10169 sp [cytoplasm]

7012. KLMA_10169_M9_Survaliancecplx formation of misfoled protein_Yos9p_Hrd1p_Hrd3p (KLMA_10169_ERADL_sec_Sbh1p_Sss1p_Ssh1p_Cdc48p_Ubx2p_Ufd1p_Npl4p_complex)
   8 Ubiquitin for Transfer [cytoplasm] + KLMA_10169_M9_misf_G5 [endoplasmic reticulum] → 8 Ubiquitin [cytoplasm] + KLMA 10169 M9 misf G6 [cytoplasm]

7013. KLMA 10169 M9 ERAD sec Dsk2p Rad23p Png1p Uba1p complex (KLMA_10169_ERAD7A_sec_Dsk2p_Rad23p_Png1p_Uba1p_complex)
   KLMA 10169 M9 misf G6 [cytoplasm] → 2 N-acetyl-alpha-D-glucosamine 1-phosphate [cytoplasm] + 7 D-mannose [endoplasmic reticulum] + KLMA 10169 misfolding [cytoplasm]

7014. KLMA 10169 M8 GNG G4 mature LDSV Arf1p Sec3p Sec5p Sec6p Sec8p Sec10p Sec15p Exo70p Exo84p Sec4p Chc1p Clc1p (KLMA_10169_LDSV_sec_Arf1p_Sec3p_Sec5p_Sec6p_Sec8p_Sec10p_Sec15p_Exo70p_Exo84p_Sec4p_Chc1p_Clc1p_complex)
   H2O [cytoplasm] + GTP [cytoplasm] + KLMA 10169 M8 GNG G4 mature[Golgi] [Golgi] → H+ [cytoplasm] + phosphate [cytoplasm] + GDP [cytoplasm] + KLMA_10169_folding [cell envelope]

7015. r_1333_1_complex_formation
   KLMA_10169_folding [cell envelope] → r 1333 1 complex [cytoplasm]

7016. r_1399_1_complex_formation
   KLMA_10169_folding [cell envelope] → r 1399 1 complex [cytoplasm]

7017. KLMA_10196_Post_translation_PSTA_sec_BIP_NEFS_complex
   9 ATP [cytoplasm] + 9 H2O [cytoplasm] + KLMA 10196 translocate 3 [cytoplasm] → 9 H+ [cytoplasm] + 9 ADP [cytoplasm] + 9 phosphate [cytoplasm] + KLMA_10196 [endoplasmic reticulum]

7018. KLMA_10196_Survaliancecplx formation of misfoled protein_Yos9p_Hrd1p_Hrd3p (KLMA_10196_ERADL_sec_Sbh1p_Sss1p_Ssh1p_Cdc48p_Ubx2p_Ufd1p_Npl4p_complex)
   8 Ubiquitin for Transfer [cytoplasm] + KLMA_10196_misf_G5 [endoplasmic reticulum] → 8 Ubiquitin [cytoplasm] + KLMA 10196 misf G6 [cytoplasm]

7019. KLMA 10196 mature LDSV Arf1p Sec3p Sec5p Sec6p Sec8p Sec10p Sec15p Exo70p Exo84p Sec4p Chc1p Clc1p (KLMA_10196_LDSV_sec_Arf1p_Sec3p_Sec5p_Sec6p_Sec8p_Sec10p_Sec15p_Exo70p_Exo84p_Sec4p_Chc1p_Clc1p_complex)
   H2O [cytoplasm] + GTP [cytoplasm] + KLMA 10196 mature[Golgi] [Golgi] → H+ [cytoplasm] + phosphate [cytoplasm] + GDP [cytoplasm] + KLMA_10196_folding [cell envelope]

7020. r_0422_complex_formation
   KLMA_10196_folding [cell envelope] → r 0422 complex [cytoplasm]

7021. KLMA_10216 Signal peptidase (KLMA_10216_co_translation_TC_sec_SPC_complex)
   H2O [cytoplasm] + KLMA 10216 translocate 3 [cytoplasm] → KLMA_10216 [endoplasmic reticulum] + KLMA_10216_sp [endoplasmic reticulum]

7022. KLMA_10216_OG_EROG_Pmt2p_Pmt5p_Pmt1p_Pmt6p_Pmt4p_Pmt3p_complex ER O-glycosylation (KLMA_10216_OG_EROG_sec_Pmt2p_Pmt5p_Pmt1p_Pmt6p_Pmt4p_Pmt3p_complex)
   4 dolichyl D-mannosyl phosphate [endoplasmic reticulum] + KLMA_10216 [endoplasmic reticulum] → 4 dolichyl phosphate[endoplasmic reticulum] + KLMA_10216_OG_M1 [endoplasmic reticulum]

7023. KLMA_10216_export sp to cytosol (KLMA_10216_export_sp_to_c)
   KLMA_10216_sp [endoplasmic reticulum] → KLMA 10216 sp [cytoplasm]

7024. KLMA_10216_OG_M1_Survaliancecplx formation of misfoled protein_Yos9p_Hrd1p_Hrd3p (KLMA_10216_ERADL_sec_Sbh1p_Sss1p_Ssh1p_Cdc48p_Ubx2p_Ufd1p_Npl4p_complex)
   8 Ubiquitin for Transfer [cytoplasm] + KLMA_10216_OG_M1_misf_G5 [endoplasmic reticulum] → 8 Ubiquitin [cytoplasm] + KLMA 10216 OG M1 misf G6 [cytoplasm]

7025. KLMA 10216 OG M1 ERAD sec Dsk2p Rad23p Png1p Uba1p complex (KLMA_10216_ERAD7B_sec_Dsk2p_Rad23p_Png1p_Uba1p_complex)
   KLMA 10216 OG M1 misf G6 [cytoplasm] → 4 D-mannose [endoplasmic reticulum] + KLMA 10216 misfolding [cytoplasm]

7026. KLMA 10216 OG M1 GOG G2 mature HDSVI Arf1p Pep12p Swa2p Chc1p Clc1p Apl4p Apl2p Apm1p Aps1p (KLMA_10216_HDSVI_sec_Arf1p_Pep12p_Swa2p_Chc1p_Clc1p_Apl4p_Apl2p_Apm1p_Aps1p_complex)
   H2O [cytoplasm] + GTP [cytoplasm] + KLMA 10216 OG M1 GOG G2 mature[Golgi] [Golgi] → H+ [cytoplasm] + phosphate [cytoplasm] + GDP [cytoplasm] + KLMA_10216_OG_M1_GOG_G2_mature [cell envelope]

7027. KLMA 10216 OG M1 GOG G2 mature HDSVII Vps1p Chc1p Clc1p (KLMA_10216_HDSVII_sec_Vps1p_Chc1p_Clc1p_complex)
   H2O [cytoplasm] + GTP [cytoplasm] + KLMA_10216_OG_M1_GOG_G2_mature [cell envelope] → H+ [cytoplasm] + phosphate [cytoplasm] + GDP [cytoplasm] + KLMA 10216 folding [extracellular]

7028. r_0120_1_fwd_complex_formation
   KLMA 10216 folding [extracellular] → r 0120 1 fwd complex [cytoplasm]

7029. r_0120_1_rvs_complex_formation
   KLMA 10216 folding [extracellular] → r 0120 1 rvs complex [cytoplasm]

7030. Importing KLMA_10222 into mm (KLMA_10222_importing_mm)
   KLMA 10222 peptide [cytoplasm] → KLMA_10222_peptide [mitochondrial membrane]

7031. export KLMA_10222 subunit from mm (KLMA_10222_subunit_export_mm)
   KLMA_10222_subunit [mitochondrial membrane] → KLMA 10222 subunit [cytoplasm]

7032. KLMA_10231 Signal peptidase (KLMA_10231_co_translation_TC_sec_SPC_complex)
   H2O [cytoplasm] + KLMA 10231 translocate 3 [cytoplasm] → KLMA_10231 [endoplasmic reticulum] + KLMA_10231_sp [endoplasmic reticulum]

7033. KLMA_10231_OG_EROG_Pmt2p_Pmt5p_Pmt1p_Pmt6p_Pmt4p_Pmt3p_complex ER O-glycosylation (KLMA_10231_OG_EROG_sec_Pmt2p_Pmt5p_Pmt1p_Pmt6p_Pmt4p_Pmt3p_complex)
   2 dolichyl D-mannosyl phosphate [endoplasmic reticulum] + KLMA_10231 [endoplasmic reticulum] → 2 dolichyl phosphate[endoplasmic reticulum] + KLMA_10231_OG_M1 [endoplasmic reticulum]

7034. KLMA_10231_export sp to cytosol (KLMA_10231_export_sp_to_c)
   KLMA_10231_sp [endoplasmic reticulum] → KLMA 10231 sp [cytoplasm]

7035. KLMA_10231_OG_M1_M9_Survaliancecplx formation of misfoled protein_Yos9p_Hrd1p_Hrd3p (KLMA_10231_ERADL_sec_Sbh1p_Sss1p_Ssh1p_Cdc48p_Ubx2p_Ufd1p_Npl4p_complex)
   8 Ubiquitin for Transfer [cytoplasm] + KLMA_10231_OG_M1_M9_misf_G5 [endoplasmic reticulum] → 8 Ubiquitin [cytoplasm] + KLMA 10231 OG M1 M9 misf G6 [cytoplasm]

7036. KLMA 10231 OG M1 M9 ERAD sec Dsk2p Rad23p Png1p Uba1p complex (KLMA_10231_ERAD7A_sec_Dsk2p_Rad23p_Png1p_Uba1p_complex)
   KLMA 10231 OG M1 M9 misf G6 [cytoplasm] → 8 N-acetyl-alpha-D-glucosamine 1-phosphate [cytoplasm] + 30 D-mannose [endoplasmic reticulum] + KLMA 10231 misfolding [cytoplasm]

7037. KLMA 10231 OG M1 M8 GNG G4 GOG G2 mature GLER COPI formation Arf1p Gea1p Gea2p Rer1p Erd2p Cop1p Sec26p Sec27p Sec21p Ret2p Sec28p Ret3p (KLMA_10231_GLER_COPI_formation_sec_Arf1p_Gea1p_Gea2p_Rer1p_Erd2p_Cop1p_Sec26p_Sec27p_Sec21p_Ret2p_Sec28p_Ret3p_complex)
   2 H2O [cytoplasm] + 2 GTP [cytoplasm] + KLMA 10231 OG M1 M8 GNG G4 GOG G2 mature[Golgi] [Golgi] → 2 H+ [cytoplasm] + 2 phosphate [cytoplasm] + 2 GDP [cytoplasm] + KLMA 10231 OG M1 M8 GNG G4 GOG G2 mature COPI G1 [cytoplasm]

7038. KLMA 10231 OG M1 M8 GNG G4 GOG G2 mature GLER COPI uncoating and fission Rer1p Ret2p Cop1p Sec27p Sec21p Bet1p (KLMA_10231_GLER_COPI_uncoating_and_fission_sec_Rer1p_Ret2p_Cop1p_Sec27p_Sec21p_Bet1p_complex)
   KLMA 10231 OG M1 M8 GNG G4 GOG G2 mature COPI G1 [cytoplasm] → KLMA_10231_mature [endoplasmic reticulum]

7039. KLMA_10234 Signal peptidase (KLMA_10234_co_translation_TC_sec_SPC_complex)
   H2O [cytoplasm] + KLMA 10234 translocate 3 [cytoplasm] → KLMA_10234 [endoplasmic reticulum] + KLMA_10234_sp [endoplasmic reticulum]

7040. KLMA_10234_export sp to cytosol (KLMA_10234_export_sp_to_c)
   KLMA_10234_sp [endoplasmic reticulum] → KLMA 10234 sp [cytoplasm]

7041. KLMA_10234_M9_Survaliancecplx formation of misfoled protein_Yos9p_Hrd1p_Hrd3p (KLMA_10234_ERADL_sec_Sbh1p_Sss1p_Ssh1p_Cdc48p_Ubx2p_Ufd1p_Npl4p_complex)
   8 Ubiquitin for Transfer [cytoplasm] + KLMA_10234_M9_misf_G5 [endoplasmic reticulum] → 8 Ubiquitin [cytoplasm] + KLMA 10234 M9 misf G6 [cytoplasm]

7042. KLMA 10234 M9 ERAD sec Dsk2p Rad23p Png1p Uba1p complex (KLMA_10234_ERAD7A_sec_Dsk2p_Rad23p_Png1p_Uba1p_complex)
   KLMA 10234 M9 misf G6 [cytoplasm] → 2 N-acetyl-alpha-D-glucosamine 1-phosphate [cytoplasm] + 7 D-mannose [endoplasmic reticulum] + KLMA 10234 misfolding [cytoplasm]

7043. KLMA 10234 M8 GNG G4 mature HDSVI Arf1p Pep12p Swa2p Chc1p Clc1p Apl4p Apl2p Apm1p Aps1p (KLMA_10234_HDSVI_sec_Arf1p_Pep12p_Swa2p_Chc1p_Clc1p_Apl4p_Apl2p_Apm1p_Aps1p_complex)
   H2O [cytoplasm] + GTP [cytoplasm] + KLMA 10234 M8 GNG G4 mature[Golgi] [Golgi] → H+ [cytoplasm] + phosphate [cytoplasm] + GDP [cytoplasm] + KLMA_10234_M8_GNG_G4_mature [cell envelope]

7044. KLMA 10234 M8 GNG G4 mature HDSVII Vps1p Chc1p Clc1p (KLMA_10234_HDSVII_sec_Vps1p_Chc1p_Clc1p_complex)
   H2O [cytoplasm] + GTP [cytoplasm] + KLMA_10234_M8_GNG_G4_mature [cell envelope] → H+ [cytoplasm] + phosphate [cytoplasm] + GDP [cytoplasm] + KLMA 10234 folding [extracellular]

7045. r_0111_2_complex_formation
   KLMA 10234 folding [extracellular] → r 0111 2 complex [cytoplasm]

7046. KLMA_10244_Post_translation_PSTA_sec_BIP_NEFS_complex
   12 ATP [cytoplasm] + 12 H2O [cytoplasm] + KLMA 10244 translocate 3 [cytoplasm] → 12 H+ [cytoplasm] + 12 ADP [cytoplasm] + 12 phosphate [cytoplasm] + KLMA_10244 [endoplasmic reticulum]

7047. KLMA_10244_Survaliancecplx formation of misfoled protein_Yos9p_Hrd1p_Hrd3p (KLMA_10244_ERADL_sec_Sbh1p_Sss1p_Ssh1p_Cdc48p_Ubx2p_Ufd1p_Npl4p_complex)
   8 Ubiquitin for Transfer [cytoplasm] + KLMA_10244_misf_G5 [endoplasmic reticulum] → 8 Ubiquitin [cytoplasm] + KLMA 10244 misf G6 [cytoplasm]

7048. KLMA 10244 mature LDSV Arf1p Sec3p Sec5p Sec6p Sec8p Sec10p Sec15p Exo70p Exo84p Sec4p Chc1p Clc1p (KLMA_10244_LDSV_sec_Arf1p_Sec3p_Sec5p_Sec6p_Sec8p_Sec10p_Sec15p_Exo70p_Exo84p_Sec4p_Chc1p_Clc1p_complex)
   H2O [cytoplasm] + GTP [cytoplasm] + KLMA 10244 mature[Golgi] [Golgi] → H+ [cytoplasm] + phosphate [cytoplasm] + GDP [cytoplasm] + KLMA_10244_folding [cell envelope]

7049. r_0423_1_complex_formation
   KLMA_10244_folding [cell envelope] → r 0423 1 complex [cytoplasm]

7050. KLMA_10257 Signal peptidase (KLMA_10257_co_translation_TC_sec_SPC_complex)
   H2O [cytoplasm] + KLMA 10257 translocate 3 [cytoplasm] → KLMA_10257 [endoplasmic reticulum] + KLMA_10257_sp [endoplasmic reticulum]

7051. KLMA_10257_export sp to cytosol (KLMA_10257_export_sp_to_c)
   KLMA_10257_sp [endoplasmic reticulum] → KLMA 10257 sp [cytoplasm]

7052. KLMA 10257 M9 ERADM sec Sbh1p Sss1p Ssh1p Cdc48p Ubx2p Ufd1p Npl4p complex (KLMA_10257_ERADM_sec_Sbh1p_Sss1p_Ssh1p_Cdc48p_Ubx2p_Ufd1p_Npl4p_complex)
   8 Ubiquitin for Transfer [cytoplasm] + KLMA_10257_M9_misf_G5 [endoplasmic reticulum] → 8 Ubiquitin [cytoplasm] + KLMA 10257 M9 misf G6 [cytoplasm]

7053. KLMA 10257 M9 ERAD sec Dsk2p Rad23p Png1p Uba1p complex (KLMA_10257_ERAD7A_sec_Dsk2p_Rad23p_Png1p_Uba1p_complex)
   KLMA 10257 M9 misf G6 [cytoplasm] → 4 N-acetyl-alpha-D-glucosamine 1-phosphate [cytoplasm] + 14 D-mannose [endoplasmic reticulum] + KLMA 10257 misfolding [cytoplasm]

7054. KLMA 10257 M8 GNG G4 mature GLER COPI formation Arf1p Gea1p Gea2p Rer1p Erd2p Cop1p Sec26p Sec27p Sec21p Ret2p Sec28p Ret3p (KLMA_10257_GLER_COPI_formation_sec_Arf1p_Gea1p_Gea2p_Rer1p_Erd2p_Cop1p_Sec26p_Sec27p_Sec21p_Ret2p_Sec28p_Ret3p_complex)
   2 H2O [cytoplasm] + 2 GTP [cytoplasm] + KLMA 10257 M8 GNG G4 mature[Golgi] [Golgi] → 2 H+ [cytoplasm] + 2 phosphate [cytoplasm] + 2 GDP [cytoplasm] + KLMA 10257 M8 GNG G4 mature COPI G1 [cytoplasm]

7055. KLMA 10257 M8 GNG G4 mature GLER COPI uncoating and fission Rer1p Ret2p Cop1p Sec27p Sec21p Bet1p (KLMA_10257_GLER_COPI_uncoating_and_fission_sec_Rer1p_Ret2p_Cop1p_Sec27p_Sec21p_Bet1p_complex)
   KLMA 10257 M8 GNG G4 mature COPI G1 [cytoplasm] → KLMA_10257_mature [endoplasmic reticulum]

7056. KLMA_10260 Signal peptidase (KLMA_10260_co_translation_TC_sec_SPC_complex)
   H2O [cytoplasm] + KLMA 10260 translocate 3 [cytoplasm] → KLMA_10260 [endoplasmic reticulum] + KLMA_10260_sp [endoplasmic reticulum]

7057. KLMA_10260_export sp to cytosol (KLMA_10260_export_sp_to_c)
   KLMA_10260_sp [endoplasmic reticulum] → KLMA 10260 sp [cytoplasm]

7058. KLMA_10260_GPI_G6_M9_Survaliancecplx formation of misfoled protein_Yos9p_Hrd1p_Hrd3p (KLMA_10260_ERADL_sec_Sbh1p_Sss1p_Ssh1p_Cdc48p_Ubx2p_Ufd1p_Npl4p_complex)
   8 Ubiquitin for Transfer [cytoplasm] + KLMA_10260_GPI_G6_M9_misf_G5 [endoplasmic reticulum] → 8 Ubiquitin [cytoplasm] + KLMA 10260 GPI G6 M9 misf G6 [cytoplasm]

7059. KLMA 10260 GPI G6 M9 ERAD sec Dsk2p Rad23p Png1p Uba1p complex (KLMA_10260_ERAD7A_sec_Dsk2p_Rad23p_Png1p_Uba1p_complex)
   KLMA 10260 GPI G6 M9 misf G6 [cytoplasm] → 28 N-acetyl-alpha-D-glucosamine 1-phosphate [cytoplasm] + 98 D-mannose [endoplasmic reticulum] + KLMA 10260 misfolding [cytoplasm]

7060. KLMA 10260 GPI G6 M8 GNG G4 mature HDSVI Arf1p Pep12p Swa2p Chc1p Clc1p Apl4p Apl2p Apm1p Aps1p (KLMA_10260_HDSVI_sec_Arf1p_Pep12p_Swa2p_Chc1p_Clc1p_Apl4p_Apl2p_Apm1p_Aps1p_complex)
   H2O [cytoplasm] + GTP [cytoplasm] + KLMA 10260 GPI G6 M8 GNG G4 mature[Golgi] [Golgi] → H+ [cytoplasm] + phosphate [cytoplasm] + GDP [cytoplasm] + KLMA_10260_GPI_G6_M8_GNG_G4_mature [cell envelope]

7061. KLMA 10260 GPI G6 M8 GNG G4 mature HDSVII Vps1p Chc1p Clc1p (KLMA_10260_HDSVII_sec_Vps1p_Chc1p_Clc1p_complex)
   H2O [cytoplasm] + GTP [cytoplasm] + KLMA_10260_GPI_G6_M8_GNG_G4_mature [cell envelope] → H+ [cytoplasm] + phosphate [cytoplasm] + GDP [cytoplasm] + KLMA 10260 folding [extracellular]

7062. r_0377_2_complex_formation
   KLMA 10260 folding [extracellular] → r 0377 2 complex [cytoplasm]

7063. r_0379_2_complex_formation
   KLMA 10260 folding [extracellular] → r 0379 2 complex [cytoplasm]

7064. r_0380_2_complex_formation
   KLMA 10260 folding [extracellular] → r 0380 2 complex [cytoplasm]

7065. r_1200_2_complex_formation
   KLMA 10260 folding [extracellular] → r 1200 2 complex [cytoplasm]